AGORA2 Escherichia coli P0304799 3: Transport, periplasmatic (part 6 of 6)
Organism: Escherichia coli P0304799 3
1142 reactions.

reaction | equation | compartment | EC | gene rule | PMID
SB_Ytex: Sb_Y (Intermediate Of M4) diffusion extracellular to periplasm | Sb_Y (Intermediate Of M4) [extracellular space] <=> Sb_Y (Intermediate Of M4) [periplasm] | several | - | - | -
SCH_488128tex: SCH 488128 diffusion extracellular to periplasm | SCH 488128 [extracellular space] <=> SCH 488128 [periplasm] | several | - | - | -
SCH_488128t2pp: Glucuronate transport in via proton symport SCH 488128, periplasmatic | proton [periplasm] + SCH 488128 [periplasm] => proton [cytosol] + SCH 488128 [cytosol] | several | - | - | -
SCH_57871_GLCtex: SCH 57871 Glucuronide diffusion extracellular to periplasm | SCH 57871 Glucuronide [extracellular space] <=> SCH 57871 Glucuronide [periplasm] | several | - | - | -
SCH_57871_GLCt2pp: Glucuronate transport in via proton symport SCH 57871 Glucuronide, periplasmatic | proton [periplasm] + SCH 57871 Glucuronide [periplasm] => proton [cytosol] + SCH 57871 Glucuronide [cytosol] | several | - | - | -
SCH_57871tepp: beta-glucuronidase reaction product export SCH 57871, periplasmatic | SCH 57871 [cytosol] => SCH 57871 [periplasm] | several | - | - | -
SCH_57871tex: SCH 57871 diffusion extracellular to periplasm | SCH 57871 [extracellular space] <=> SCH 57871 [periplasm] | several | - | - | -
SELNItex: selenite diffusion extracellular to periplasm | selenite [extracellular space] <=> selenite [periplasm] | several | - | - | -
SELtex: selenate diffusion extracellular to periplasm | selenate [extracellular space] <=> selenate [periplasm] | several | - | - | -
SER_Dtex: D-serine diffusion extracellular to periplasm | D-serine [extracellular space] <=> D-serine [periplasm] | several | - | - | -
DSERt2rpp: d_Serine transport via proton symport, periplasmatic | proton [periplasm] + D-serine [periplasm] <=> proton [cytosol] + D-serine [cytosol] | several | - | - | -
SER_Ltex: L-serine diffusion extracellular to periplasm | L-serine [extracellular space] <=> L-serine [periplasm] | several | - | - | -
r2471pp: Major Facilitator (Mfs) Tcdb:2.A.18.8.1, periplasmatic | proton [periplasm] + L-serine [periplasm] => proton [cytosol] + L-serine [cytosol] | several | - | - | -
r2526pp: Major Facilitator (Mfs) Tcdb:2.A.1.44.1, periplasmatic | L-serine [periplasm] <=> L-serine [cytosol] | several | - | - | -
SFND_1689_GLCtex: Nw 1689 Acyl Glucuronide diffusion extracellular to periplasm | Nw 1689 Acyl Glucuronide [extracellular space] <=> Nw 1689 Acyl Glucuronide [periplasm] | several | - | - | -
SFND_1689_GLCt2pp: Glucuronate transport in via proton symport Nw 1689 Acyl Glucuronide, periplasmatic | proton [periplasm] + Nw 1689 Acyl Glucuronide [periplasm] => proton [cytosol] + Nw 1689 Acyl Glucuronide [cytosol] | several | - | - | -
SFND_1689tepp: beta-glucuronidase reaction product export Nw 1689 (N-Dealkylated Safinamide), periplasmatic | Nw 1689 (N-Dealkylated Safinamide) [cytosol] => Nw 1689 (N-Dealkylated Safinamide) [periplasm] | several | - | - | -
SFND_1689tex: Nw 1689 (N-Dealkylated Safinamide) diffusion extracellular to periplasm | Nw 1689 (N-Dealkylated Safinamide) [extracellular space] <=> Nw 1689 (N-Dealkylated Safinamide) [periplasm] | several | - | - | -
SFTZ_GLCtex: Sulfathiazole Glucuronide diffusion extracellular to periplasm | Sulfathiazole Glucuronide [extracellular space] <=> Sulfathiazole Glucuronide [periplasm] | several | - | - | -
SFTZ_GLCt2pp: Glucuronate transport in via proton symport Sulfathiazole Glucuronide, periplasmatic | proton [periplasm] + Sulfathiazole Glucuronide [periplasm] => proton [cytosol] + Sulfathiazole Glucuronide [cytosol] | several | - | - | -
SFTZtepp: beta-glucuronidase reaction product export Sulfathiazole, periplasmatic | Sulfathiazole [cytosol] => Sulfathiazole [periplasm] | several | - | - | -
SFTZtex: Sulfathiazole diffusion extracellular to periplasm | Sulfathiazole [extracellular space] <=> Sulfathiazole [periplasm] | several | - | - | -
SHEMEtex: Siroheme diffusion extracellular to periplasm | Siroheme [extracellular space] <=> Siroheme [periplasm] | several | - | - | -
SHEMEabcpp: Siroheme transport via ABC system, periplasmatic | ATP [cytosol] + Water [cytosol] + Siroheme [periplasm] => ADP [cytosol] + proton [cytosol] + hydrogenphosphate [cytosol] + Siroheme [cytosol] | several | - | - | -
SIMVGLUCtex: simvastatin-acyl-glucuronide diffusion extracellular to periplasm | simvastatin-acyl-glucuronide [extracellular space] <=> simvastatin-acyl-glucuronide [periplasm] | several | - | - | -
SIMVGLUCt2pp: Glucuronate transport in via proton symport simvastatin-acyl-glucuronide, periplasmatic | proton [periplasm] + simvastatin-acyl-glucuronide [periplasm] => proton [cytosol] + simvastatin-acyl-glucuronide [cytosol] | several | - | - | -
SMAP_GLCtex: 2-Sulfamoylacetylphenol Glucuronide diffusion extracellular to periplasm | 2-Sulfamoylacetylphenol Glucuronide [extracellular space] <=> 2-Sulfamoylacetylphenol Glucuronide [periplasm] | several | - | - | -
SMAP_GLCt2pp: Glucuronate transport in via proton symport 2-Sulfamoylacetylphenol Glucuronide, periplasmatic | proton [periplasm] + 2-Sulfamoylacetylphenol Glucuronide [periplasm] => proton [cytosol] + 2-Sulfamoylacetylphenol Glucuronide [cytosol] | several | - | - | -
SMAPtepp: beta-glucuronidase reaction product export 2-Sulfamoylacetylphenol, periplasmatic | 2-Sulfamoylacetylphenol [cytosol] => 2-Sulfamoylacetylphenol [periplasm] | several | - | - | -
SMAPtex: 2-Sulfamoylacetylphenol diffusion extracellular to periplasm | 2-Sulfamoylacetylphenol [extracellular space] <=> 2-Sulfamoylacetylphenol [periplasm] | several | - | - | -
SMVACIDtepp: beta-glucuronidase reaction product export simvastatin dihydroxy acid form, periplasmatic | simvastatin dihydroxy acid form [cytosol] => simvastatin dihydroxy acid form [periplasm] | several | - | - | -
SMVACIDtex: simvastatin dihydroxy acid form diffusion extracellular to periplasm | simvastatin dihydroxy acid form [extracellular space] <=> simvastatin dihydroxy acid form [periplasm] | several | - | - | -
SN38Gtex: SN38 glucuronide diffusion extracellular to periplasm | SN38 glucuronide [extracellular space] <=> SN38 glucuronide [periplasm] | several | - | - | -
SN38Gt2pp: Glucuronate transport in via proton symport SN38 glucuronide, periplasmatic | proton [periplasm] + SN38 glucuronide [periplasm] => proton [cytosol] + SN38 glucuronide [cytosol] | several | - | - | -
SN38tepp: beta-glucuronidase reaction product export SN-38 (active metabolite of irinotecan), periplasmatic | SN-38 [cytosol] => SN-38 [periplasm] | several | - | - | -
SN38tex: SN-38 diffusion extracellular to periplasm | SN-38 [extracellular space] <=> SN-38 [periplasm] | several | - | - | -
SO4tex: sulfate diffusion extracellular to periplasm | sulfate [extracellular space] <=> sulfate [periplasm] | several | - | - | -
SO4t2pp: sulfate transport in via proton symport, periplasmatic | proton [periplasm] + sulfate [periplasm] <=> proton [cytosol] + sulfate [cytosol] | several | - | - | -
SULabcpp: sulfate transport via ABC system, periplasmatic | ATP [cytosol] + Water [cytosol] + sulfate [periplasm] => ADP [cytosol] + proton [cytosol] + hydrogenphosphate [cytosol] + sulfate [cytosol] | several | 3.6.3.25 | - | -
SPMDtex: Spermidine diffusion extracellular to periplasm | Spermidine [extracellular space] <=> Spermidine [periplasm] | several | - | - | -
SPMDabcpp: spermidine transport via ABC system, periplasmatic | ATP [cytosol] + Water [cytosol] + Spermidine [periplasm] => ADP [cytosol] + proton [cytosol] + hydrogenphosphate [cytosol] + Spermidine [cytosol] | several | 3.6.3.31 | - | -
SPZ_GLCtex: Sulfinpyrazone Glucuronide diffusion extracellular to periplasm | Sulfinpyrazone Glucuronide [extracellular space] <=> Sulfinpyrazone Glucuronide [periplasm] | several | - | - | -
SPZ_GLCt2pp: Glucuronate transport in via proton symport Sulfinpyrazone Glucuronide, periplasmatic | proton [periplasm] + Sulfinpyrazone Glucuronide [periplasm] => proton [cytosol] + Sulfinpyrazone Glucuronide [cytosol] | several | - | - | -
SPZ_SFN_GLCtex: Sulfinpyrazone Sulfone Glucuronide diffusion extracellular to periplasm | Sulfinpyrazone Sulfone Glucuronide [extracellular space] <=> Sulfinpyrazone Sulfone Glucuronide [periplasm] | several | - | - | -
SPZ_SFN_GLCt2pp: Glucuronate transport in via proton symport Sulfinpyrazone Sulfone Glucuronide, periplasmatic | proton [periplasm] + Sulfinpyrazone Sulfone Glucuronide [periplasm] => proton [cytosol] + Sulfinpyrazone Sulfone Glucuronide [cytosol] | several | - | - | -
SPZ_SFNtepp: beta-glucuronidase reaction product export Sulfinpyrazone Sulfone, periplasmatic | Sulfinpyrazone Sulfone [cytosol] => Sulfinpyrazone Sulfone [periplasm] | several | - | - | -
SPZ_SFNtex: Sulfinpyrazone Sulfone diffusion extracellular to periplasm | Sulfinpyrazone Sulfone [extracellular space] <=> Sulfinpyrazone Sulfone [periplasm] | several | - | - | -
SPZtepp: beta-glucuronidase reaction product export Sulfinpyrazone, periplasmatic | Sulfinpyrazone [cytosol] => Sulfinpyrazone [periplasm] | several | - | - | -
SPZtex: Sulfinpyrazone diffusion extracellular to periplasm | Sulfinpyrazone [extracellular space] <=> Sulfinpyrazone [periplasm] | several | - | - | -
STG_M3tex: Sitagliptin M3 (Ether Glucuronide Conjugate Of A Hydroxylated Derivative) diffusion extracellular to periplasm | Sitagliptin M3 (Ether Glucuronide Conjugate Of A Hydroxylated Derivative) [extracellular space] <=> Sitagliptin M3 (Ether Glucuronide Conjugate Of A Hydroxylated Derivative) [periplasm] | several | - | - | -
STG_M3t2pp: Glucuronate transport in via proton symport Sitagliptin M3 (Ether Glucuronide Conjugate Of A Hydroxylated Derivative), periplasm... <Preview truncated at 128 characters> | proton [periplasm] + Sitagliptin M3 (Ether Glucuronide Conjugate Of A Hydroxylated Derivative) [periplasm] => proton [cytosol] + Sitagliptin M3 (Ether Glucuronide Conjugate Of A Hydroxylated Derivative) [cytosol] | several | - | - | -
STG_M4tex: Sitagliptin M4 (N-Carbomyl Glucuronide Conjugate) diffusion extracellular to periplasm | Sitagliptin M4 (N-Carbomyl Glucuronide Conjugate) [extracellular space] <=> Sitagliptin M4 (N-Carbomyl Glucuronide Conjugate) [periplasm] | several | - | - | -
STG_M4t2pp: Glucuronate transport in via proton symport Sitagliptin M4 (N-Carbomyl Glucuronide Conjugate), periplasmatic | proton [periplasm] + Sitagliptin M4 (N-Carbomyl Glucuronide Conjugate) [periplasm] => proton [cytosol] + Sitagliptin M4 (N-Carbomyl Glucuronide Conjugate) [cytosol] | several | - | - | -
STGtepp: beta-glucuronidase reaction product export Sitagliptin, periplasmatic | Sitagliptin [cytosol] => Sitagliptin [periplasm] | several | - | - | -
STGtex: Sitagliptin diffusion extracellular to periplasm | Sitagliptin [extracellular space] <=> Sitagliptin [periplasm] | several | - | - | -
SUCRtex: Sucrose diffusion extracellular to periplasm | Sucrose [extracellular space] <=> Sucrose [periplasm] | several | - | - | -
SUCptspp: sucrose transport via PEP:Pyr PTS, periplasmatic | Phosphoenolpyruvate [cytosol] + Sucrose [periplasm] => Pyruvate [cytosol] + Sucrose 6-phosphate [cytosol] | several | - | - | -
SULFACtex: sulfoacetate diffusion extracellular to periplasm | sulfoacetate [extracellular space] <=> sulfoacetate [periplasm] | several | - | - | -
SULFACabcpp: sulfoacetate transport via ABC system, periplasmatic | ATP [cytosol] + Water [cytosol] + sulfoacetate [periplasm] => ADP [cytosol] + proton [cytosol] + hydrogenphosphate [cytosol] + sulfoacetate [cytosol] | several | - | - | -
S_4OH_WARF_GLCtex: S-4-Hydroxywarfarin Glucuronate diffusion extracellular to periplasm | S-4-Hydroxywarfarin Glucuronate [extracellular space] <=> S-4-Hydroxywarfarin Glucuronate [periplasm] | several | - | - | -
S_4OH_WARF_GLCt2pp: Glucuronate transport in via proton symport S-4-Hydroxywarfarin Glucuronate, periplasmatic | S-4-Hydroxywarfarin Glucuronate [periplasm] + proton [periplasm] => S-4-Hydroxywarfarin Glucuronate [cytosol] + proton [cytosol] | several | - | - | -
S_4OH_WARFtepp: beta-glucuronidase reaction product export S-4-Hydroxywarfarin, periplasmatic | S-4-Hydroxywarfarin [cytosol] => S-4-Hydroxywarfarin [periplasm] | several | - | - | -
S_4OH_WARFtex: S-4-Hydroxywarfarin diffusion extracellular to periplasm | S-4-Hydroxywarfarin [extracellular space] <=> S-4-Hydroxywarfarin [periplasm] | several | - | - | -
S_6OH_WARF_GLCtex: S-6-Hydroxywarfarin Glucuronate diffusion extracellular to periplasm | S-6-Hydroxywarfarin Glucuronate [extracellular space] <=> S-6-Hydroxywarfarin Glucuronate [periplasm] | several | - | - | -
S_6OH_WARF_GLCt2pp: Glucuronate transport in via proton symport S-6-Hydroxywarfarin Glucuronate, periplasmatic | S-6-Hydroxywarfarin Glucuronate [periplasm] + proton [periplasm] => S-6-Hydroxywarfarin Glucuronate [cytosol] + proton [cytosol] | several | - | - | -
S_6OH_WARFtepp: beta-glucuronidase reaction product export S-6-Hydroxywarfarin, periplasmatic | S-6-Hydroxywarfarin [cytosol] => S-6-Hydroxywarfarin [periplasm] | several | - | - | -
S_6OH_WARFtex: S-6-Hydroxywarfarin diffusion extracellular to periplasm | S-6-Hydroxywarfarin [extracellular space] <=> S-6-Hydroxywarfarin [periplasm] | several | - | - | -
TAGURtex: D-Tagaturonate diffusion extracellular to periplasm | D-Tagaturonate [extracellular space] <=> D-Tagaturonate [periplasm] | several | - | - | -
TAGURabcpp: D-Tagaturonate transport via ABC system, periplasmatic | ATP [cytosol] + Water [cytosol] + D-Tagaturonate [periplasm] => ADP [cytosol] + proton [cytosol] + hydrogenphosphate [cytosol] + D-Tagaturonate [cytosol] | several | - | - | -
TATtex: N-(2-Methyl-3-Chlorophenyl)-Anthranilic Acid diffusion extracellular to periplasm | N-(2-Methyl-3-Chlorophenyl)-Anthranilic Acid [extracellular space] <=> N-(2-Methyl-3-Chlorophenyl)-Anthranilic Acid [periplasm] | several | - | - | -
TATt2pp: Glucuronate transport in via proton symport N-(2-Methyl-3-Chlorophenyl)-Anthranilic Acid, periplasmatic | proton [periplasm] + N-(2-Methyl-3-Chlorophenyl)-Anthranilic Acid [periplasm] => proton [cytosol] + N-(2-Methyl-3-Chlorophenyl)-Anthranilic Acid [cytosol] | several | - | - | -
TAURtex: Taurine diffusion extracellular to periplasm | Taurine [extracellular space] <=> Taurine [periplasm] | several | - | - | -
TAURabcpp: taurine transport via ABC system, periplasmatic | ATP [cytosol] + Water [cytosol] + Taurine [periplasm] => ADP [cytosol] + proton [cytosol] + hydrogenphosphate [cytosol] + Taurine [cytosol] | several | 3.6.3.36 | - | -
TGZ_GLCtex: Troglitazone Glucuronide diffusion extracellular to periplasm | Troglitazone Glucuronide [extracellular space] <=> Troglitazone Glucuronide [periplasm] | several | - | - | -
TGZ_GLCt2pp: Glucuronate transport in via proton symport Troglitazone Glucuronide, periplasmatic | proton [periplasm] + Troglitazone Glucuronide [periplasm] => proton [cytosol] + Troglitazone Glucuronide [cytosol] | several | - | - | -
TGZtepp: beta-glucuronidase reaction product export Troglitazone, periplasmatic | Troglitazone [cytosol] => Troglitazone [periplasm] | several | - | - | -
TGZtex: Troglitazone diffusion extracellular to periplasm | Troglitazone [extracellular space] <=> Troglitazone [periplasm] | several | - | - | -
THFtepp: Tetrahydrofolate secretion, periplasmatic | 5,6,7,8-Tetrahydrofolate [cytosol] => 5,6,7,8-Tetrahydrofolate [periplasm] | several | - | - | -
THFtex: 5,6,7,8-Tetrahydrofolate diffusion extracellular to periplasm | 5,6,7,8-Tetrahydrofolate [extracellular space] <=> 5,6,7,8-Tetrahydrofolate [periplasm] | several | - | - | -
THMtex: Thiamin diffusion extracellular to periplasm | Thiamin [extracellular space] <=> Thiamin [periplasm] | several | - | - | -
THMabcpp: thiamine transport via ABC system, periplasmatic | ATP [cytosol] + Water [cytosol] + Thiamin [periplasm] => ADP [cytosol] + proton [cytosol] + hydrogenphosphate [cytosol] + Thiamin [cytosol] | several | - | - | -
THMtepp: Thiamine export via diffusion, periplasmatic | Thiamin [cytosol] => Thiamin [periplasm] | several | - | - | -
THR_Ltex: L-threonine diffusion extracellular to periplasm | L-threonine [extracellular space] <=> L-threonine [periplasm] | several | - | - | -
THRt2rpp: L-threonine reversible transport via proton symport, periplasmatic | proton [periplasm] + L-threonine [periplasm] <=> proton [cytosol] + L-threonine [cytosol] | several | - | - | -
THSACMPtepp: beta-glucuronidase reaction product export thiomethyl-sulphoxide-conjugate-acetaminophen, periplasmatic | thiomethyl-sulphoxide-conjugate-acetaminophen [cytosol] => thiomethyl-sulphoxide-conjugate-acetaminophen [periplasm] | several | - | - | -
THSACMPtex: thiomethyl-sulphoxide-conjugate-acetaminophen diffusion extracellular to periplasm | thiomethyl-sulphoxide-conjugate-acetaminophen [extracellular space] <=> thiomethyl-sulphoxide-conjugate-acetaminophen [periplasm] | several | - | - | -
THYMDtex: Thymidine diffusion extracellular to periplasm | Thymidine [extracellular space] <=> Thymidine [periplasm] | several | - | - | -
THMDt2rpp: Thymidine Transport in via Proton Symport Reversible, periplasmatic | proton [periplasm] + Thymidine [periplasm] <=> proton [cytosol] + Thymidine [cytosol] | several | - | - | -
THMDt4pp: Thymidine Transport in via Sodium Symport, periplasmatic | Sodium [periplasm] + Thymidine [periplasm] => Sodium [cytosol] + Thymidine [cytosol] | several | - | - | -
TLF_A_1Atepp: beta-glucuronidase reaction product export Tolfenamic Acid 1A, periplasmatic | Tolfenamic Acid 1A [cytosol] => Tolfenamic Acid 1A [periplasm] | several | - | - | -
TLF_A_1Atex: Tolfenamic Acid 1A diffusion extracellular to periplasm | Tolfenamic Acid 1A [extracellular space] <=> Tolfenamic Acid 1A [periplasm] | several | - | - | -
TLF_A_1Btepp: beta-glucuronidase reaction product export Tolfenamic Acid 1B, periplasmatic | Tolfenamic Acid 1B [cytosol] => Tolfenamic Acid 1B [periplasm] | several | - | - | -
TLF_A_1Btex: Tolfenamic Acid 1B diffusion extracellular to periplasm | Tolfenamic Acid 1B [extracellular space] <=> Tolfenamic Acid 1B [periplasm] | several | - | - | -
TLF_A_1Xtepp: beta-glucuronidase reaction product export Tolfenamic Acid 1X, periplasmatic | Tolfenamic Acid 1X [cytosol] => Tolfenamic Acid 1X [periplasm] | several | - | - | -
TLF_A_1Xtex: Tolfenamic Acid 1X diffusion extracellular to periplasm | Tolfenamic Acid 1X [extracellular space] <=> Tolfenamic Acid 1X [periplasm] | several | - | - | -
TLF_A_2Atepp: beta-glucuronidase reaction product export Tolfenamic Acid 2A, periplasmatic | Tolfenamic Acid 2A [cytosol] => Tolfenamic Acid 2A [periplasm] | several | - | - | -
TLF_A_2Atex: Tolfenamic Acid 2A diffusion extracellular to periplasm | Tolfenamic Acid 2A [extracellular space] <=> Tolfenamic Acid 2A [periplasm] | several | - | - | -
TLF_A_2tepp: beta-glucuronidase reaction product export Tolfenamic Acid 2, periplasmatic | Tolfenamic Acid 2 [cytosol] => Tolfenamic Acid 2 [periplasm] | several | - | - | -
TLF_A_2tex: Tolfenamic Acid 2 diffusion extracellular to periplasm | Tolfenamic Acid 2 [extracellular space] <=> Tolfenamic Acid 2 [periplasm] | several | - | - | -
TLF_A_3tepp: beta-glucuronidase reaction product export Tolfenamic Acid 3, periplasmatic | Tolfenamic Acid 3 [cytosol] => Tolfenamic Acid 3 [periplasm] | several | - | - | -
TLF_A_3tex: Tolfenamic Acid 3 diffusion extracellular to periplasm | Tolfenamic Acid 3 [extracellular space] <=> Tolfenamic Acid 3 [periplasm] | several | - | - | -
TLF_A_4tepp: beta-glucuronidase reaction product export Tolfenamic Acid 4, periplasmatic | Tolfenamic Acid 4 [cytosol] => Tolfenamic Acid 4 [periplasm] | several | - | - | -
TLF_A_4tex: Tolfenamic Acid 4 diffusion extracellular to periplasm | Tolfenamic Acid 4 [extracellular space] <=> Tolfenamic Acid 4 [periplasm] | several | - | - | -
TLF_A_M1tex: N-(2-Hydroxymethyl-3-Chlorophenyl)-Anthranilic Acid  diffusion extracellular to periplasm | N-(2-Hydroxymethyl-3-Chlorophenyl)-Anthranilic Acid [extracellular space] <=> N-(2-Hydroxymethyl-3-Chlorophenyl)-Anthranilic Acid [periplasm] | several | - | - | -
TLF_A_M1t2pp: Glucuronate transport in via proton symport N-(2-Hydroxymethyl-3-Chlorophenyl)-Anthranilic Acid, periplasmatic | proton [periplasm] + N-(2-Hydroxymethyl-3-Chlorophenyl)-Anthranilic Acid [periplasm] => proton [cytosol] + N-(2-Hydroxymethyl-3-Chlorophenyl)-Anthranilic Acid [cytosol] | several | - | - | -
TLF_A_M2tex: N-(2-Hydroxymethyl-3-Chloro-4-Hydroxyphenyl)-Anthranilic Acid  diffusion extracellular to periplasm | N-(2-Hydroxymethyl-3-Chloro-4-Hydroxyphenyl)-Anthranilic Acid [extracellular space] <=> N-(2-Hydroxymethyl-3-Chloro-4-Hydroxyphenyl)-Anthranilic Acid [periplasm] | several | - | - | -
TLF_A_M2t2pp: Glucuronate transport in via proton symport N-(2-Hydroxymethyl-3-Chloro-4-Hydroxyphenyl)-Anthranilic Acid, periplasmatic | proton [periplasm] + N-(2-Hydroxymethyl-3-Chloro-4-Hydroxyphenyl)-Anthranilic Acid [periplasm] => proton [cytosol] + N-(2-Hydroxymethyl-3-Chloro-4-Hydroxyphenyl)-Anthranilic Acid [cytosol] | several | - | - | -
TLF_A_M3tex: N-(2-Formyl-3-Chlorophenyl) Anthranilic Acid  diffusion extracellular to periplasm | N-(2-Formyl-3-Chlorophenyl) Anthranilic Acid [extracellular space] <=> N-(2-Formyl-3-Chlorophenyl) Anthranilic Acid [periplasm] | several | - | - | -
TLF_A_M3t2pp: Glucuronate transport in via proton symport N-(2-Formyl-3-Chlorophenyl) Anthranilic Acid, periplasmatic | proton [periplasm] + N-(2-Formyl-3-Chlorophenyl) Anthranilic Acid [periplasm] => proton [cytosol] + N-(2-Formyl-3-Chlorophenyl) Anthranilic Acid [cytosol] | several | - | - | -
TLF_A_M4Atex: Tolfenamic Acid M4A diffusion extracellular to periplasm | Tolfenamic Acid M4A [extracellular space] <=> Tolfenamic Acid M4A [periplasm] | several | - | - | -
TLF_A_M4At2pp: Glucuronate transport in via proton symport Tolfenamic Acid M4A, periplasmatic | proton [periplasm] + Tolfenamic Acid M4A [periplasm] => proton [cytosol] + Tolfenamic Acid M4A [cytosol] | several | - | - | -
TLF_A_M4tex: N-(2-Methyl-3- Chloro-4-Hydroxyphenyl)-Anthranilic Acid  diffusion extracellular to periplasm | N-(2-Methyl-3- Chloro-4-Hydroxyphenyl)-Anthranilic Acid [extracellular space] <=> N-(2-Methyl-3- Chloro-4-Hydroxyphenyl)-Anthranilic Acid [periplasm] | several | - | - | -
TLF_A_M4t2pp: Glucuronate transport in via proton symport N-(2-Methyl-3- Chloro-4-Hydroxyphenyl)-Anthranilic Acid, periplasmatic | proton [periplasm] + N-(2-Methyl-3- Chloro-4-Hydroxyphenyl)-Anthranilic Acid [periplasm] => proton [cytosol] + N-(2-Methyl-3- Chloro-4-Hydroxyphenyl)-Anthranilic Acid [cytosol] | several | - | - | -
TLF_A_M5Atex: Tolfenamic Acid M5A diffusion extracellular to periplasm | Tolfenamic Acid M5A [extracellular space] <=> Tolfenamic Acid M5A [periplasm] | several | - | - | -
TLF_A_M5At2pp: Glucuronate transport in via proton symport Tolfenamic Acid M5A, periplasmatic | proton [periplasm] + Tolfenamic Acid M5A [periplasm] => proton [cytosol] + Tolfenamic Acid M5A [cytosol] | several | - | - | -
TLF_A_M5Btex: Tolfenamic Acid M5B diffusion extracellular to periplasm | Tolfenamic Acid M5B [extracellular space] <=> Tolfenamic Acid M5B [periplasm] | several | - | - | -
TLF_A_M5Bt2pp: Glucuronate transport in via proton symport Tolfenamic Acid M5B, periplasmatic | proton [periplasm] + Tolfenamic Acid M5B [periplasm] => proton [cytosol] + Tolfenamic Acid M5B [cytosol] | several | - | - | -
TLF_A_M5tex: N-(2-Methyl-3-Chloro-5-Hydroxyphenyl)-Anthranilic Acid  diffusion extracellular to periplasm | N-(2-Methyl-3-Chloro-5-Hydroxyphenyl)-Anthranilic Acid [extracellular space] <=> N-(2-Methyl-3-Chloro-5-Hydroxyphenyl)-Anthranilic Acid [periplasm] | several | - | - | -
TLF_A_M5t2pp: Glucuronate transport in via proton symport N-(2-Methyl-3-Chloro-5-Hydroxyphenyl)-Anthranilic Acid, periplasmatic | proton [periplasm] + N-(2-Methyl-3-Chloro-5-Hydroxyphenyl)-Anthranilic Acid [periplasm] => proton [cytosol] + N-(2-Methyl-3-Chloro-5-Hydroxyphenyl)-Anthranilic Acid [cytosol] | several | - | - | -
TLF_A_M5tepp: beta-glucuronidase reaction product export N-(2-Methyl-3-Chloro-5-Hydroxyphenyl)-Anthranilic Acid, periplasmatic | N-(2-Methyl-3-Chloro-5-Hydroxyphenyl)-Anthranilic Acid [cytosol] => N-(2-Methyl-3-Chloro-5-Hydroxyphenyl)-Anthranilic Acid [periplasm] | several | - | - | -
TLF_A_M6tex: N-(2-Carboxy-3-Chlorophenyl)-Anthranilic Acid  diffusion extracellular to periplasm | N-(2-Carboxy-3-Chlorophenyl)-Anthranilic Acid [extracellular space] <=> N-(2-Carboxy-3-Chlorophenyl)-Anthranilic Acid [periplasm] | several | - | - | -
TLF_A_M6t2pp: Glucuronate transport in via proton symport N-(2-Carboxy-3-Chlorophenyl)-Anthranilic Acid, periplasmatic | proton [periplasm] + N-(2-Carboxy-3-Chlorophenyl)-Anthranilic Acid [periplasm] => proton [cytosol] + N-(2-Carboxy-3-Chlorophenyl)-Anthranilic Acid [cytosol] | several | - | - | -
TLF_A_M9tex: N-(2-Methyl-3-Chloro-4-Metoxyphenyl)-Anthranilic Acid  diffusion extracellular to periplasm | N-(2-Methyl-3-Chloro-4-Metoxyphenyl)-Anthranilic Acid [extracellular space] <=> N-(2-Methyl-3-Chloro-4-Metoxyphenyl)-Anthranilic Acid [periplasm] | several | - | - | -
TLF_A_M9t2pp: Glucuronate transport in via proton symport N-(2-Methyl-3-Chloro-4-Metoxyphenyl)-Anthranilic Acid, periplasmatic | proton [periplasm] + N-(2-Methyl-3-Chloro-4-Metoxyphenyl)-Anthranilic Acid [periplasm] => proton [cytosol] + N-(2-Methyl-3-Chloro-4-Metoxyphenyl)-Anthranilic Acid [cytosol] | several | - | - | -
TLF_Atepp: beta-glucuronidase reaction product export Tolfenamic Acid, periplasmatic | Tolfenamic Acid [cytosol] => Tolfenamic Acid [periplasm] | several | - | - | -
TLF_Atex: Tolfenamic Acid diffusion extracellular to periplasm | Tolfenamic Acid [extracellular space] <=> Tolfenamic Acid [periplasm] | several | - | - | -
TLMS_GLCtex: Telmisartan Glucuronide diffusion extracellular to periplasm | Telmisartan Glucuronide [extracellular space] <=> Telmisartan Glucuronide [periplasm] | several | - | - | -
TLMS_GLCt2pp: Glucuronate transport in via proton symport Telmisartan Glucuronide, periplasmatic | proton [periplasm] + Telmisartan Glucuronide [periplasm] => proton [cytosol] + Telmisartan Glucuronide [cytosol] | several | - | - | -
TLMStepp: beta-glucuronidase reaction product export Telmisartan, periplasmatic | Telmisartan [cytosol] => Telmisartan [periplasm] | several | - | - | -
TLMStex: Telmisartan diffusion extracellular to periplasm | Telmisartan [extracellular space] <=> Telmisartan [periplasm] | several | - | - | -
TMACMPtepp: beta-glucuronidase reaction product export thiomethyl-conjugate-acetaminophen, periplasmatic | thiomethyl-conjugate-acetaminophen [cytosol] => thiomethyl-conjugate-acetaminophen [periplasm] | several | - | - | -
TMACMPtex: thiomethyl-conjugate-acetaminophen diffusion extracellular to periplasm | thiomethyl-conjugate-acetaminophen [extracellular space] <=> thiomethyl-conjugate-acetaminophen [periplasm] | several | - | - | -
TMAOtex: Trimethylamine N-oxide diffusion extracellular to periplasm | Trimethylamine N-oxide [extracellular space] <=> Trimethylamine N-oxide [periplasm] | several | - | - | -
TMAtex: trimethylamine diffusion extracellular to periplasm | trimethylamine [extracellular space] <=> trimethylamine [periplasm] | several | - | - | -
TOLCP_AC_GLCtex: Tolcapone N-Acetyl Amino Glucuronide diffusion extracellular to periplasm | Tolcapone N-Acetyl Amino Glucuronide [extracellular space] <=> Tolcapone N-Acetyl Amino Glucuronide [periplasm] | several | - | - | -
TOLCP_AC_GLCt2pp: Glucuronate transport in via proton symport Tolcapone N-Acetyl Amino Glucuronide, periplasmatic | proton [periplasm] + Tolcapone N-Acetyl Amino Glucuronide [periplasm] => proton [cytosol] + Tolcapone N-Acetyl Amino Glucuronide [cytosol] | several | - | - | -
TOLCP_ACtepp: beta-glucuronidase reaction product export Tolcapone N-Acetyl Amino Metabolite, periplasmatic | Tolcapone N-Acetyl Amino Metabolite [cytosol] => Tolcapone N-Acetyl Amino Metabolite [periplasm] | several | - | - | -
TOLCP_ACtex: Tolcapone N-Acetyl Amino Metabolite diffusion extracellular to periplasm | Tolcapone N-Acetyl Amino Metabolite [extracellular space] <=> Tolcapone N-Acetyl Amino Metabolite [periplasm] | several | - | - | -
TOLCP_AM_GLCtex: Tolcapone Amine Glucuronide diffusion extracellular to periplasm | Tolcapone Amine Glucuronide [extracellular space] <=> Tolcapone Amine Glucuronide [periplasm] | several | - | - | -
TOLCP_AM_GLCt2pp: Glucuronate transport in via proton symport Tolcapone Amine Glucuronide, periplasmatic | proton [periplasm] + Tolcapone Amine Glucuronide [periplasm] => proton [cytosol] + Tolcapone Amine Glucuronide [cytosol] | several | - | - | -
TOLCP_AMtepp: beta-glucuronidase reaction product export Tolcapone Amine Derivative, periplasmatic | Tolcapone Amine Derivative [cytosol] => Tolcapone Amine Derivative [periplasm] | several | - | - | -
TOLCP_AMtex: Tolcapone Amine Derivative diffusion extracellular to periplasm | Tolcapone Amine Derivative [extracellular space] <=> Tolcapone Amine Derivative [periplasm] | several | - | - | -
TOLCP_GLCtex: Tolcapone 3-Beta-D-Glucuronide diffusion extracellular to periplasm | Tolcapone 3-Beta-D-Glucuronide [extracellular space] <=> Tolcapone 3-Beta-D-Glucuronide [periplasm] | several | - | - | -
TOLCP_GLCt2pp: Glucuronate transport in via proton symport Tolcapone 3-Beta-D-Glucuronide, periplasmatic | proton [periplasm] + Tolcapone 3-Beta-D-Glucuronide [periplasm] => proton [cytosol] + Tolcapone 3-Beta-D-Glucuronide [cytosol] | several | - | - | -
TOLCPtepp: beta-glucuronidase reaction product export Tolcapone?Ñ?è, periplasmatic | Tolcapone [cytosol] => Tolcapone [periplasm] | several | - | - | -
TOLCPtex: Tolcapone?Ñ?è diffusion extracellular to periplasm | Tolcapone [extracellular space] <=> Tolcapone [periplasm] | several | - | - | -
TPNOHtepp: beta-glucuronidase reaction product export Tempol Hydroxylamine, periplasmatic | Tempol Hydroxylamine [cytosol] => Tempol Hydroxylamine [periplasm] | several | - | - | -
TPNOHtex: Tempol Hydroxylamine diffusion extracellular to periplasm | Tempol Hydroxylamine [extracellular space] <=> Tempol Hydroxylamine [periplasm] | several | - | - | -
TPNO_1GLC_4Gtex: Tempol 1-O-Glucuronide And 4-O-Glucoside diffusion extracellular to periplasm | Tempol 1-O-Glucuronide And 4-O-Glucoside [extracellular space] <=> Tempol 1-O-Glucuronide And 4-O-Glucoside [periplasm] | several | - | - | -
TPNO_1GLC_4Gt2pp: Glucuronate transport in via proton symport Tempol 1-O-Glucuronide And 4-O-Glucoside, periplasmatic | proton [periplasm] + Tempol 1-O-Glucuronide And 4-O-Glucoside [periplasm] => proton [cytosol] + Tempol 1-O-Glucuronide And 4-O-Glucoside [cytosol] | several | - | - | -
TPNO_4GLCtex: Tempol 4-O-Glucuronide diffusion extracellular to periplasm | Tempol 4-O-Glucuronide [extracellular space] <=> Tempol 4-O-Glucuronide [periplasm] | several | - | - | -
TPNO_4GLCt2pp: Glucuronate transport in via proton symport Tempol 4-O-Glucuronide, periplasmatic | proton [periplasm] + Tempol 4-O-Glucuronide [periplasm] => proton [cytosol] + Tempol 4-O-Glucuronide [cytosol] | several | - | - | -
TPNO_4Gtepp: beta-glucuronidase reaction product export Tempol 4-O-Glucoside, periplasmatic | Tempol 4-O-Glucoside [cytosol] => Tempol 4-O-Glucoside [periplasm] | several | - | - | -
TPNO_4Gtex: Tempol 4-O-Glucoside diffusion extracellular to periplasm | Tempol 4-O-Glucoside [extracellular space] <=> Tempol 4-O-Glucoside [periplasm] | several | - | - | -
TREtex: Trehalose diffusion extracellular to periplasm | Trehalose [extracellular space] <=> Trehalose [periplasm] | several | - | - | -
TREptspp: trehalose transport via PEP:Pyr PTS, periplasmatic | Phosphoenolpyruvate [cytosol] + Trehalose [periplasm] => Pyruvate [cytosol] + alpha,alpha-Trehalose 6-phosphate [cytosol] | several | 2.7.1.69 | - | -
TRP_Ltex: L-tryptophan diffusion extracellular to periplasm | L-tryptophan [extracellular space] <=> L-tryptophan [periplasm] | several | - | - | -
TRPt2rpp: L-tryptophan reversible transport via proton symport, periplasmatic | proton [periplasm] + L-tryptophan [periplasm] <=> proton [cytosol] + L-tryptophan [cytosol] | several | - | - | -
TSACMGLUCtex: thiomethyl-sulphoxide-acetaminophen-glucuronide diffusion extracellular to periplasm | thiomethyl-sulphoxide-acetaminophen-glucuronide [extracellular space] <=> thiomethyl-sulphoxide-acetaminophen-glucuronide [periplasm] | several | - | - | -
TSACMGLUCt2pp: Glucuronate transport in via proton symport thiomethyl-sulphoxide-acetaminophen-glucuronide, periplasmatic | proton [periplasm] + thiomethyl-sulphoxide-acetaminophen-glucuronide [periplasm] => proton [cytosol] + thiomethyl-sulphoxide-acetaminophen-glucuronide [cytosol] | several | - | - | -
TSULtex: thiosulfate(2-) diffusion extracellular to periplasm | thiosulfate(2-) [extracellular space] <=> thiosulfate(2-) [periplasm] | several | - | - | -
TSULabcpp: thiosulfate transport via ABC system, periplasmatic | ATP [cytosol] + Water [cytosol] + thiosulfate(2-) [periplasm] => ADP [cytosol] + proton [cytosol] + hydrogenphosphate [cytosol] + thiosulfate(2-) [cytosol] | several | 3.6.3.25 | - | -
TTDCAtex: tetradecanoate (n-C14:0) diffusion extracellular to periplasm | tetradecanoate (n-C14:0) [extracellular space] <=> tetradecanoate (n-C14:0) [periplasm] | several | - | - | -
TTDCAt2pp: Tetradecanoate transport via proton symport, periplasmatic | proton [periplasm] + tetradecanoate (n-C14:0) [periplasm] => proton [cytosol] + tetradecanoate (n-C14:0) [cytosol] | several | - | - | -
TYR_Ltex: L-tyrosine diffusion extracellular to periplasm | L-tyrosine [extracellular space] <=> L-tyrosine [periplasm] | several | - | - | -
TYRt2rpp: L-tyrosine reversible transport via proton symport, periplasmatic | proton [periplasm] + L-tyrosine [periplasm] <=> proton [cytosol] + L-tyrosine [cytosol] | several | - | - | -
URAtex: uracil diffusion extracellular to periplasm | uracil [extracellular space] <=> uracil [periplasm] | several | - | - | -
URAt2pp: uracil transport in via proton symport, periplasmatic | proton [periplasm] + uracil [periplasm] => proton [cytosol] + uracil [cytosol] | several | - | - | -
URItex: Uridine diffusion extracellular to periplasm | Uridine [extracellular space] <=> Uridine [periplasm] | several | - | - | -
URIt2rpp: Uridine Transport in via Proton Symport Reversible, periplasmatic | proton [periplasm] + Uridine [periplasm] <=> proton [cytosol] + Uridine [cytosol] | several | - | - | -
URIt4pp: Uridine Transport in via Sodium Symport, periplasmatic | Sodium [periplasm] + Uridine [periplasm] => Sodium [cytosol] + Uridine [cytosol] | several | - | - | -
VAL_Ltex: L-valine diffusion extracellular to periplasm | L-valine [extracellular space] <=> L-valine [periplasm] | several | - | - | -
VALabcpp: L-valine transport via ABC system, periplasmatic | ATP [cytosol] + Water [cytosol] + L-valine [periplasm] => ADP [cytosol] + proton [cytosol] + hydrogenphosphate [cytosol] + L-valine [cytosol] | several | - | - | -
VALt2rpp: L-valine reversible transport via proton symport, periplasmatic | proton [periplasm] + L-valine [periplasm] <=> proton [cytosol] + L-valine [cytosol] | several | - | - | -
XANtex: Xanthine diffusion extracellular to periplasm | Xanthine [extracellular space] <=> Xanthine [periplasm] | several | - | - | -
XANt2pp: xanthine transport in via proton symport, periplasmatic | proton [periplasm] + Xanthine [periplasm] => proton [cytosol] + Xanthine [cytosol] | several | - | - | -
XTSNtex: xanthosine diffusion extracellular to periplasm | xanthosine [extracellular space] <=> xanthosine [periplasm] | several | - | - | -
XTSNt2rpp: Xanthosine transport via proton symport (periplasm), periplasmatic | proton [periplasm] + xanthosine [periplasm] <=> proton [cytosol] + xanthosine [cytosol] | several | - | - | -
XYL_Dtex: aldehydo-D-xylose diffusion extracellular to periplasm | aldehydo-D-xylose [extracellular space] <=> aldehydo-D-xylose [periplasm] | several | - | - | -
XYLabcpp: D-xylose transport via ABC system, periplasmatic | ATP [cytosol] + Water [cytosol] + aldehydo-D-xylose [periplasm] => ADP [cytosol] + proton [cytosol] + hydrogenphosphate [cytosol] + aldehydo-D-xylose [cytosol] | several | - | - | -
XYLtpp: D-Xylose Reversible Transport, periplasmatic | aldehydo-D-xylose [periplasm] <=> aldehydo-D-xylose [cytosol] | several | - | - | -
ZN2tex: Zinc diffusion extracellular to periplasm | Zinc [extracellular space] <=> Zinc [periplasm] | several | - | - | -
ZNabcpp: zinc transport via ABC system, periplasmatic | ATP [cytosol] + Water [cytosol] + Zinc [periplasm] => ADP [cytosol] + proton [cytosol] + hydrogenphosphate [cytosol] + Zinc [cytosol] | several | 3.6.3.5 | - | -